A KEGG organism pathway
Organism: Zea mays (maize) (Eukaryotes > Plants > Monocots > Grass family) (part 2 of 14)
The steps and any description are KEGG's general ones. This genome's genes are matched to them by orthology.

Reaction sequence 5:
7) (GlcNAc)2 (Man)4 (PP-Dol)1 <=> (GlcNAc)2 (Man)5 (PP-Dol)1. G10526 + GDP-D-mannose <=> G00006 + GDP (R06128, EC 2.4.1.131). Catalysed by alpha-1,2-mannosyltransferase: 100274516.
8) (GlcNAc)2 (Man)5 (PP-Dol)1 <=> (GlcNAc)2 (Man)6 (PP-Dol)1. Dolichyl phosphate D-mannose + G00006 <=> Dolichyl phosphate + G10595 (R06258, EC 2.4.1.258). Catalysed by alpha-1,3-mannosyltransferase: 100276684.
9) (GlcNAc)2 (Man)6 (PP-Dol)1 <=> (GlcNAc)2 (Man)7 (PP-Dol)1. Dolichyl phosphate D-mannose + G10595 <=> Dolichyl phosphate + G10596 (R06259, EC 2.4.1.259). Catalysed by alpha-1,2-mannosyltransferase: 100282615.
10) (GlcNAc)2 (Man)7 (PP-Dol)1 <=> (GlcNAc)2 (Man)8 (PP-Dol)1. Dolichyl phosphate D-mannose + G10596 <=> Dolichyl phosphate + G10597 (R06260, EC 2.4.1.260). Catalysed by alpha-1,6-mannosyltransferase: 100282442.
11) (GlcNAc)2 (Man)8 (PP-Dol)1 <=> (GlcNAc)2 (Man)9 (PP-Dol)1. Dolichyl phosphate D-mannose + G10597 <=> Dolichyl phosphate + G00007 (R06261, EC 2.4.1.261). Catalysed by alpha-1,2-mannosyltransferase: 100282615.
12) From the substrate of step 1: Dolichyl phosphate <=> Dolichyl beta-D-glucosyl phosphate. UDP-glucose + Dolichyl phosphate <=> UDP + Dolichyl beta-D-glucosyl phosphate (R01005, EC 2.4.1.117). Catalysed by dolichyl-phosphate beta-glucosyltransferase: 100273013.
13) Dolichyl beta-D-glucosyl phosphate + (GlcNAc)2 (Man)9 (PP-Dol)1 <=> (Glc)1 (GlcNAc)2 (Man)9 (PP-Dol)1. Dolichyl D-glucosyl phosphate + G00007 <=> Dolichyl phosphate + G10598 (R06262, EC 2.4.1.267). Catalysed by alpha-1,3-glucosyltransferase: 100278369.
14) (Glc)1 (GlcNAc)2 (Man)9 (PP-Dol)1 <=> (Glc)2 (GlcNAc)2 (Man)9 (PP-Dol)1. Dolichyl D-glucosyl phosphate + G10598 <=> Dolichyl phosphate + G10599 (R06263, EC 2.4.1.265). Catalysed by alpha-1,3-glucosyltransferase: 103627568.
15) (Glc)2 (GlcNAc)2 (Man)9 (PP-Dol)1 <=> (Glc)3 (GlcNAc)2 (Man)9 (PP-Dol)1. Dolichyl D-glucosyl phosphate + G10599 <=> Dolichyl phosphate + G00008 (R06264, EC 2.4.1.256). Catalysed by alpha-1,2-glucosyltransferase: 100384825.

Reaction sequence 6:
1) L-Phenylalanine <=> trans-Cinnamate. L-Phenylalanine <=> trans-Cinnamate + Ammonia (R00697, EC 4.3.1.24, 4.3.1.25). Catalysed by phenylalanine ammonia-lyase: 100273579, 100281042, 100281532, 100285115, 100381820, 103627433, 103655990, 109943525; phenylalanine/tyrosine ammonia-lyase: 542258.
2) trans-Cinnamate <=> 4-Coumarate. trans-Cinnamate + [Reduced NADPH---hemoprotein reductase] + Oxygen <=> 4-Coumarate + [Oxidized NADPH---hemoprotein reductase] + H2O (R02253, EC 1.14.14.91). Catalysed by trans-cinnamate 4-monooxygenase: 100272756, 100272801, 100284998, 103636555.
3) New starting compound: L-Tyrosine <=> 4-Coumarate. L-Tyrosine <=> 4-Coumarate + Ammonia (R00737, EC 4.3.1.25). Catalysed by phenylalanine/tyrosine ammonia-lyase: 542258.
4) 4-Coumarate <=> p-Coumaroyl-CoA. ATP + 4-Coumarate + CoA <=> AMP + Diphosphate + p-Coumaroyl-CoA (R01616, EC 6.2.1.12). Catalysed by 4-coumarate--CoA ligase: 100191850, 100191997, 100272376, 100273193, 100280065, 100280100, 100283944, 100382272, 100383549, 103637741, 103653944, 542166.
5) p-Coumaroyl-CoA <=> 4-Hydroxycinnamyl aldehyde. 4-Hydroxycinnamyl aldehyde + CoA + NADP+ <=> p-Coumaroyl-CoA + NADPH + H+ (R01615, EC 1.2.1.44). Catalysed by cinnamoyl-CoA reductase: 100285564, 100382657, 103634692, 103634693, 103654125, 109946031, 542463, 542735.
6) 4-Hydroxycinnamyl aldehyde <=> 4-Coumaryl alcohol. 4-Hydroxycinnamyl aldehyde + NADPH + H+ <=> 4-Coumaryl alcohol + NADP+ (R07437, EC 1.1.1.195). Catalysed by cinnamyl-alcohol dehydrogenase: 100191885, 100192586, 100216819, 100272868, 100273263, 100273454, 100281336, 100281367, 542663.
7) From the product of step 4: p-Coumaroyl-CoA <=> 4-Coumaroylshikimate. p-Coumaroyl-CoA + Shikimate <=> CoA + 4-Coumaroylshikimate (R02416, EC 2.3.1.133). Catalysed by shikimate O-hydroxycinnamoyltransferase: 100274269, 100279982, 100279986, 100281073, 100284063, 100284770, 100304329, 100382972, 100501555, 103649769, 103649816, 103649821, 109942262, 109942297.
8) 4-Coumaroylshikimate <=> 5-O-Caffeoylshikimic acid. 4-Coumaroylshikimate + [Reduced NADPH---hemoprotein reductase] + Oxygen <=> 5-O-Caffeoylshikimic acid + [Oxidized NADPH---hemoprotein reductase] + H2O (R06582, EC 1.14.14.96). Catalysed by 5-O-(4-coumaroyl)-D-quinate 3'-monooxygenase: 100191539, 100274274.
9) 5-O-Caffeoylshikimic acid <=> Caffeoyl-CoA. 5-O-Caffeoylshikimic acid + CoA <=> Caffeoyl-CoA + Shikimate (R07433, EC 2.3.1.133). Catalysed by shikimate O-hydroxycinnamoyltransferase: 100274269, 100279982, 100279986, 100281073, 100284063, 100284770, 100304329, 100382972, 100501555, 103649769, 103649816, 103649821, 109942262, 109942297.
10) Caffeoyl-CoA <=> Feruloyl-CoA. S-Adenosyl-L-methionine + Caffeoyl-CoA <=> S-Adenosyl-L-homocysteine + Feruloyl-CoA (R01942, EC 2.1.1.104). Catalysed by caffeoyl-CoA O-methyltransferase: CCOAOMT2 (100273683), 107282093.
11) Feruloyl-CoA <=> Coniferyl aldehyde. Coniferyl aldehyde + CoA + NADP+ <=> Feruloyl-CoA + NADPH + H+ (R02193, EC 1.2.1.44). Catalysed by cinnamoyl-CoA reductase: 100285564, 100382657, 103634692, 103634693, 103654125, 109946031, 542463, 542735.
12) Coniferyl aldehyde <=> Coniferyl alcohol. Coniferyl alcohol + NADP+ <=> Coniferyl aldehyde + NADPH + H+ (R02593, EC 1.1.1.195). Catalysed by cinnamyl-alcohol dehydrogenase: 100191885, 100192586, 100216819, 100272868, 100273263, 100273454, 100281336, 100281367, 542663.
13) From the product of step 11: Coniferyl aldehyde <=> 5-Hydroxyconiferaldehyde. Coniferyl aldehyde + NADPH + H+ + Oxygen <=> 5-Hydroxyconiferaldehyde + NADP+ + H2O (R06572, EC 1.14.13.-). Catalysed by ferulate-5-hydroxylase: 100273589, 103643375.
14) 5-Hydroxyconiferaldehyde <=> Sinapoyl aldehyde. 5-Hydroxyconiferaldehyde + S-Adenosyl-L-methionine <=> Sinapoyl aldehyde + S-Adenosyl-L-homocysteine (R06576, EC 2.1.1.68). Catalysed by caffeic acid 3-O-methyltransferase / acetylserotonin O-methyltransferase / flavone 3'-O-methyltransferase: 100125646.
15) Sinapoyl aldehyde <=> Sinapyl alcohol. Sinapyl alcohol + NADP+ <=> Sinapoyl aldehyde + NADPH + H+ (R03918, EC 1.1.1.195). Catalysed by cinnamyl-alcohol dehydrogenase: 100191885, 100192586, 100216819, 100272868, 100273263, 100273454, 100281336, 100281367, 542663.

Reaction sequence 7:
1) CO2 + D-Ribulose 1,5-bisphosphate <=> 3-Phospho-D-glycerate. D-Ribulose 1,5-bisphosphate + CO2 + H2O <=> 2 3-Phospho-D-glycerate (R00024, EC 4.1.1.39). Catalysed by ribulose-bisphosphate carboxylase large chain: 103643185, 118473922, 118474331, 118474444, 118474714, 118474757, 118474769, 118474822, 118474841, 118474851, 118476108, 118476417, rbcL (845212); ribulose-bisphosphate carboxylase small chain: 100279574, 542212.
2) 3-Phospho-D-glycerate <=> 3-Phospho-D-glyceroyl phosphate. ATP + 3-Phospho-D-glycerate <=> ADP + 3-Phospho-D-glyceroyl phosphate (R01512, EC 2.7.2.3). Catalysed by phosphoglycerate kinase: 100274579, 100281237, 100381624, 100383528, 103635817.
3) 3-Phospho-D-glyceroyl phosphate <=> D-Glyceraldehyde 3-phosphate. D-Glyceraldehyde 3-phosphate + Orthophosphate + NAD+ <=> 3-Phospho-D-glyceroyl phosphate + NADH + H+ (R01061, EC 1.2.1.12). Catalysed by glyceraldehyde 3-phosphate dehydrogenase (phosphorylating): 100037774, 100191900, 100282981, 542333, 542367, 542718. Alternatively: D-Glyceraldehyde 3-phosphate + Orthophosphate + NADP+ <=> 3-Phospho-D-glyceroyl phosphate + NADPH + H+ (R01063, EC 1.2.1.13). Catalysed by glyceraldehyde-3-phosphate dehydrogenase (NADP+) (phosphorylating): 103641723, 103642790, 109943118, 542290, 542368.
4) D-Glyceraldehyde 3-phosphate <=> Glycerone phosphate (R01015, EC 5.3.1.1). Catalysed by triosephosphate isomerase (TIM): 100191222, 100193000, 100194114, 100272481, 100280823.
5) D-Glyceraldehyde 3-phosphate + Glycerone phosphate <=> D-Fructose 1,6-bisphosphate. D-Fructose 1,6-bisphosphate <=> Glycerone phosphate + D-Glyceraldehyde 3-phosphate (R01068, EC 4.1.2.13). Catalysed by fructose-bisphosphate aldolase, class I: 100272845, 100272913, 100273196, 100274515, 100286050, 100502020, 103653987, 542261.
6) D-Fructose 1,6-bisphosphate <=> D-Fructose 6-phosphate. D-Fructose 1,6-bisphosphate + H2O <=> D-Fructose 6-phosphate + Orthophosphate (R00762, EC 3.1.3.11). Catalysed by fructose-1,6-bisphosphatase I: 100216767, 100273700, 100281068, 100284739, 103631224.
7) D-Fructose 6-phosphate + D-Glyceraldehyde 3-phosphate <=> D-Erythrose 4-phosphate + D-Xylulose 5-phosphate (R01067, EC 2.2.1.1). Catalysed by transketolase: 100279513, 103646666.
8) D-Erythrose 4-phosphate + Glycerone phosphate <=> Sedoheptulose 1,7-bisphosphate. Sedoheptulose 1,7-bisphosphate <=> Glycerone phosphate + D-Erythrose 4-phosphate (R01829, EC 4.1.2.13). Catalysed by fructose-bisphosphate aldolase, class I: 100272845, 100272913, 100273196, 100274515, 100286050, 100502020, 103653987, 542261.
9) From the product of step 7: D-Erythrose 4-phosphate + D-Fructose 6-phosphate <=> Sedoheptulose 7-phosphate + D-Glyceraldehyde 3-phosphate. Sedoheptulose 7-phosphate + D-Glyceraldehyde 3-phosphate <=> D-Erythrose 4-phosphate + D-Fructose 6-phosphate (R08575, EC 2.2.1.2). Catalysed by transaldolase: 100192890, 100284080, 100284307.
10) From the product of step 8: Sedoheptulose 1,7-bisphosphate <=> Sedoheptulose 7-phosphate. Sedoheptulose 1,7-bisphosphate + H2O <=> Sedoheptulose 7-phosphate + Orthophosphate (R01845, EC 3.1.3.37). Catalysed by sedoheptulose-bisphosphatase: shbp1 (100282017).
11) Sedoheptulose 7-phosphate + D-Glyceraldehyde 3-phosphate <=> D-Ribose 5-phosphate + D-Xylulose 5-phosphate (R01641, EC 2.2.1.1). Catalysed by transketolase: 100279513, 103646666.
12) D-Ribose 5-phosphate <=> D-Ribulose 5-phosphate (R01056, EC 5.3.1.6). Catalysed by ribose 5-phosphate isomerase A: 100283465, 100284292, 100284771, 100285298, 103655139.
13) From the product of step 11: D-Xylulose 5-phosphate <=> D-Ribulose 5-phosphate. D-Ribulose 5-phosphate <=> D-Xylulose 5-phosphate (R01529, EC 5.1.3.1). Catalysed by ribulose-phosphate 3-epimerase: 100274365, 100282201, 100283478.
14) D-Ribulose 5-phosphate <=> D-Ribulose 1,5-bisphosphate. ATP + D-Ribulose 5-phosphate <=> ADP + D-Ribulose 1,5-bisphosphate (R01523, EC 2.7.1.19). Catalysed by phosphoribulokinase: 100279820, 100281866, 100282845.

Reaction sequence 8:
1) Acetyl-CoA + Oxaloacetate <=> Citrate. Citrate + CoA <=> Acetyl-CoA + H2O + Oxaloacetate (R00351, EC 2.3.3.1). Catalysed by citrate synthase: 100194338, 100275174, 100279573, 100280203.
2) Citrate <=> Isocitrate. Citrate <=> cis-Aconitate + H2O (R01325, EC 4.2.1.3). Catalysed by aconitate hydratase: 100216599, 100281040, 100304277, 100304315, 103646899, 103647708. Then: Isocitrate <=> cis-Aconitate + H2O (R01900, EC 4.2.1.3). Catalysed by aconitate hydratase: 100216599, 100281040, 100304277, 100304315, 103646899, 103647708. Alternatively: Citrate <=> Isocitrate (R01324, EC 4.2.1.3). Catalysed by aconitate hydratase: 100216599, 100281040, 100304277, 100304315, 103646899, 103647708.
3) Isocitrate <=> 2-Oxoglutarate. Isocitrate + NADP+ <=> Oxalosuccinate + NADPH + H+ (R01899, EC 1.1.1.42). Catalysed by isocitrate dehydrogenase: 100191657, 100217128, 100272371, 100274592, 103633296. Then: Oxalosuccinate <=> 2-Oxoglutarate + CO2 (R00268, EC 1.1.1.42). Catalysed by isocitrate dehydrogenase: 100191657, 100217128, 100272371, 100274592, 103633296. Alternatively: Isocitrate + NADP+ <=> 2-Oxoglutarate + CO2 + NADPH + H+ (R00267, EC 1.1.1.42). Catalysed by isocitrate dehydrogenase: 100191657, 100217128, 100272371, 100274592, 103633296. Alternatively: Isocitrate + NAD+ <=> 2-Oxoglutarate + CO2 + NADH + H+ (R00709, EC 1.1.1.41). Catalysed by isocitrate dehydrogenase (NAD+): 100191841, 100272953, 100274026, 100283574, 542698.
4) 2-Oxoglutarate + Enzyme N6-(lipoyl)lysine => [Dihydrolipoyllysine-residue succinyltransferase] S-succinyldihydrolipoyllysine. 2-Oxoglutarate + Thiamin diphosphate <=> 3-Carboxy-1-hydroxypropyl-ThPP + CO2 (R00621, EC 1.2.4.2). Catalysed by 2-oxoglutarate dehydrogenase E1 component: 100383412, 100383579, 100383847. Then: 3-Carboxy-1-hydroxypropyl-ThPP + Enzyme N6-(lipoyl)lysine <=> [Dihydrolipoyllysine-residue succinyltransferase] S-succinyldihydrolipoyllysine + Thiamin diphosphate (R03316, EC 1.2.4.2). Catalysed by 2-oxoglutarate dehydrogenase E1 component: 100383412, 100383579, 100383847. Alternatively: 2-Oxoglutarate + Enzyme N6-(lipoyl)lysine <=> [Dihydrolipoyllysine-residue succinyltransferase] S-succinyldihydrolipoyllysine + CO2 (R01700, EC 1.2.4.2). Catalysed by 2-oxoglutarate dehydrogenase E1 component: 100383412, 100383579, 100383847.
5) [Dihydrolipoyllysine-residue succinyltransferase] S-succinyldihydrolipoyllysine => Succinyl-CoA + Enzyme N6-(dihydrolipoyl)lysine. Succinyl-CoA + Enzyme N6-(dihydrolipoyl)lysine <=> CoA + [Dihydrolipoyllysine-residue succinyltransferase] S-succinyldihydrolipoyllysine (R02570, EC 2.3.1.61). Catalysed by 2-oxoglutarate dehydrogenase E2 component (dihydrolipoamide succinyltransferase): 100280624, 100284269.
6) Enzyme N6-(dihydrolipoyl)lysine <=> Enzyme N6-(lipoyl)lysine. Enzyme N6-(dihydrolipoyl)lysine + NAD+ <=> Enzyme N6-(lipoyl)lysine + NADH + H+ (R07618, EC 1.8.1.4). Catalysed by dihydrolipoyl dehydrogenase: 100381818, 100383599, 100501719, 103650140.
7) Succinyl-CoA <=> Succinate. GTP + Succinate + CoA <=> GDP + Orthophosphate + Succinyl-CoA (R00432, EC 6.2.1.4). Catalysed by succinyl-CoA synthetase alpha subunit: 100216609, 100283329; succinyl-CoA synthetase beta subunit: 100284286, 100284826. Alternatively: ITP + Succinate + CoA <=> IDP + Orthophosphate + Succinyl-CoA (R00727, EC 6.2.1.4). Catalysed by succinyl-CoA synthetase alpha subunit: 100216609, 100283329; succinyl-CoA synthetase beta subunit: 100284286, 100284826.
8) Succinate <=> Fumarate. Quinone + Succinate <=> Hydroquinone + Fumarate (R02164, EC 1.3.5.1). Catalysed by succinate dehydrogenase (ubiquinone) flavoprotein subunit: 100279930, 100280324; succinate dehydrogenase (ubiquinone) iron-sulfur subunit: 100216648, 100502233, 103653238, 109944584, 115874042; succinate dehydrogenase (ubiquinone) cytochrome b560 subunit: 100281355, 100283351; succinate dehydrogenase (ubiquinone) subunit 4: 100274754, 100277027.
9) Fumarate <=> (S)-Malate. (S)-Malate <=> Fumarate + H2O (R01082, EC 4.2.1.2). Catalysed by fumarate hydratase, class II: 100279871.
10) (S)-Malate <=> Oxaloacetate. (S)-Malate + NAD+ <=> Oxaloacetate + NADH + H+ (R00342, EC 1.1.1.37). Catalysed by malate dehydrogenase: 100280767, 103633793, 103648465, 542598; malate dehydrogenase: 100193491, 100193663, 100193743, 100272900, 100273428, 100274264, 100282134, 107305678.

Reaction sequence 9:
1) Phytyl diphosphate + Homogentisate <=> 2-Methyl-6-phytylquinol. Phytyl diphosphate + Homogentisate <=> 2-Methyl-6-phytylquinol + Diphosphate + CO2 (R07500, EC 2.5.1.115). Catalysed by homogentisate phytyltransferase / homogentisate geranylgeranyltransferase: 100192568, 103638712, 103651727, 732789.
2) 2-Methyl-6-phytylquinol <=> 2,3-Dimethyl-5-phytylquinol. 2-Methyl-6-phytylquinol + S-Adenosyl-L-methionine <=> 2,3-Dimethyl-5-phytylquinol + S-Adenosyl-L-homocysteine (R07501, EC 2.1.1.295). Catalysed by MPBQ/MSBQ methyltransferase: 100284931.
3) 2,3-Dimethyl-5-phytylquinol <=> gamma-Tocopherol (R07502, EC 5.5.1.24). Catalysed by tocopherol cyclase: 541877.
4) gamma-Tocopherol <=> alpha-Tocopherol. S-Adenosyl-L-methionine + gamma-Tocopherol <=> S-Adenosyl-L-homocysteine + alpha-Tocopherol (R07236, EC 2.1.1.95). Catalysed by tocopherol O-methyltransferase: 732837.
5) From the product of step 1: 2-Methyl-6-phytylquinol <=> delta-Tocopherol (R07503, EC 5.5.1.24). Catalysed by tocopherol cyclase: 541877.
6) delta-Tocopherol <=> beta-Tocopherol. delta-Tocopherol + S-Adenosyl-L-methionine <=> beta-Tocopherol + S-Adenosyl-L-homocysteine (R07504, EC 2.1.1.95). Catalysed by tocopherol O-methyltransferase: 732837.
7) From the substrate of step 1: Geranylgeranyl diphosphate + Homogentisate <=> 6-Geranylgeranyl-2-methylbenzene-1,4-diol. Geranylgeranyl diphosphate + Homogentisate <=> Diphosphate + 6-Geranylgeranyl-2-methylbenzene-1,4-diol + CO2 (R10708, EC 2.5.1.116). Catalysed by homogentisate phytyltransferase / homogentisate geranylgeranyltransferase: 100192568, 103638712, 103651727, 732789.
8) 6-Geranylgeranyl-2-methylbenzene-1,4-diol <=> 6-Geranylgeranyl-2,3-dimethylbenzene-1,4-diol. S-Adenosyl-L-methionine + 6-Geranylgeranyl-2-methylbenzene-1,4-diol <=> S-Adenosyl-L-homocysteine + 6-Geranylgeranyl-2,3-dimethylbenzene-1,4-diol (R10710, EC 2.1.1.295). Catalysed by MPBQ/MSBQ methyltransferase: 100284931.
9) 6-Geranylgeranyl-2,3-dimethylbenzene-1,4-diol <=> gamma-Tocotrienol. gamma-Tocotrienol <=> 6-Geranylgeranyl-2,3-dimethylbenzene-1,4-diol (R10624, EC 5.5.1.24). Catalysed by tocopherol cyclase: 541877.
10) gamma-Tocotrienol <=> alpha-Tocotrienol. S-Adenosyl-L-methionine + gamma-Tocotrienol <=> S-Adenosyl-L-homocysteine + alpha-Tocotrienol (R10491, EC 2.1.1.95). Catalysed by tocopherol O-methyltransferase: 732837.
11) From the product of step 7: 6-Geranylgeranyl-2-methylbenzene-1,4-diol <=> delta-Tocotrienol. delta-Tocotrienol <=> 6-Geranylgeranyl-2-methylbenzene-1,4-diol (R10623, EC 5.5.1.24). Catalysed by tocopherol cyclase: 541877.
12) delta-Tocotrienol <=> beta-Tocotrienol. S-Adenosyl-L-methionine + delta-Tocotrienol <=> S-Adenosyl-L-homocysteine + beta-Tocotrienol (R10492, EC 2.1.1.95). Catalysed by tocopherol O-methyltransferase: 732837.

Reaction sequence 10 (genes listed for only part of it):
1) GTP <=> Formamidopyrimidine nucleoside triphosphate. GTP + H2O <=> Formamidopyrimidine nucleoside triphosphate (R00428, EC 3.5.4.16). Catalysed by GTP cyclohydrolase IA: 100193984, 100283069.
2) Formamidopyrimidine nucleoside triphosphate <=> 2,5-Diaminopyrimidine nucleoside triphosphate. Formamidopyrimidine nucleoside triphosphate + H2O <=> 2,5-Diaminopyrimidine nucleoside triphosphate + Formate (R05046, EC 3.5.4.16). Catalysed by GTP cyclohydrolase IA: 100193984, 100283069.
3) 2,5-Diaminopyrimidine nucleoside triphosphate <=> 2,5-Diamino-6-(5'-triphosphoryl-3',4'-trihydroxy-2'-oxopentyl)-amino-4-oxopyrimidine (R05048, EC 3.5.4.16). Catalysed by GTP cyclohydrolase IA: 100193984, 100283069.
4) 2,5-Diamino-6-(5'-triphosphoryl-3',4'-trihydroxy-2'-oxopentyl)-amino-4-oxopyrimidine <=> 7,8-Dihydroneopterin 3'-triphosphate. 7,8-Dihydroneopterin 3'-triphosphate + H2O <=> 2,5-Diamino-6-(5'-triphosphoryl-3',4'-trihydroxy-2'-oxopentyl)-amino-4-oxopyrimidine (R04639, EC 3.5.4.16). Catalysed by GTP cyclohydrolase IA: 100193984, 100283069.
5) 7,8-Dihydroneopterin 3'-triphosphate <=> Dihydroneopterin phosphate. Reaction R04638. No gene is listed for this step.
6) Dihydroneopterin phosphate <=> 7,8-Dihydroneopterin. Reaction R04621. No gene is listed for this step.
  Alternative to steps 5-6: 7,8-Dihydroneopterin 3'-triphosphate <=> 7,8-Dihydroneopterin. 7,8-Dihydroneopterin 3'-triphosphate + 3 H2O <=> 7,8-Dihydroneopterin + 3 Orthophosphate (R04620, EC 3.1.3.1). Catalysed by alkaline phosphatase D: 100282921.
7) 7,8-Dihydroneopterin <=> 6-(Hydroxymethyl)-7,8-dihydropterin. 7,8-Dihydroneopterin <=> Glycolaldehyde + 6-(Hydroxymethyl)-7,8-dihydropterin (R03504, EC 4.1.2.25). Catalysed by 7,8-dihydroneopterin aldolase/epimerase/oxygenase: 100280848, 103643202.
8) 6-(Hydroxymethyl)-7,8-dihydropterin <=> 6-Hydroxymethyl-7,8-dihydropterin diphosphate. ATP + 6-(Hydroxymethyl)-7,8-dihydropterin <=> AMP + 6-Hydroxymethyl-7,8-dihydropterin diphosphate (R03503, EC 2.7.6.3). Catalysed by 2-amino-4-hydroxy-6-hydroxymethyldihydropteridine diphosphokinase / dihydropteroate synthase: 100280079.
9) From the product of step 7: 6-(Hydroxymethyl)-7,8-dihydropterin <=> Dihydropteroate. 6-(Hydroxymethyl)-7,8-dihydropterin + 4-Aminobenzoate <=> Dihydropteroate + H2O (R03066, EC 2.5.1.15). Catalysed by 2-amino-4-hydroxy-6-hydroxymethyldihydropteridine diphosphokinase / dihydropteroate synthase: 100280079.
10) From the product of step 8: 6-Hydroxymethyl-7,8-dihydropterin diphosphate <=> Dihydropteroate. 6-Hydroxymethyl-7,8-dihydropterin diphosphate + 4-Aminobenzoate <=> Diphosphate + Dihydropteroate (R03067, EC 2.5.1.15). Catalysed by 2-amino-4-hydroxy-6-hydroxymethyldihydropteridine diphosphokinase / dihydropteroate synthase: 100280079.
11) Dihydropteroate <=> Dihydrofolate. ATP + Dihydropteroate + L-Glutamate <=> ADP + Orthophosphate + Dihydrofolate (R02237, EC 6.3.2.12, 6.3.2.17). Catalysed by folylpolyglutamate synthase: 100194131, 100285702; dihydrofolate synthase: 100285263, 103650558.
12) Dihydrofolate <=> Tetrahydrofolate. Tetrahydrofolate + NAD+ <=> Dihydrofolate + NADH + H+ (R00936, EC 1.5.1.3). Catalysed by dihydrofolate reductase / thymidylate synthase: 100286018, 103644908, 103653497, 541707. Alternatively: Tetrahydrofolate + NADP+ <=> Dihydrofolate + NADPH + H+ (R00939, EC 1.5.1.3). Catalysed by dihydrofolate reductase / thymidylate synthase: 100286018, 103644908, 103653497, 541707.

Reaction sequence 11:
1) beta-D-Glucose 6-phosphate <=> D-Glucono-1,5-lactone 6-phosphate. beta-D-Glucose 6-phosphate + NADP+ <=> D-Glucono-1,5-lactone 6-phosphate + NADPH + H+ (R02736, EC 1.1.1.363, 1.1.1.49). Catalysed by glucose-6-phosphate 1-dehydrogenase: 100279290, 100284317, 100304292, 100383421, 100383765. Alternatively: beta-D-Glucose 6-phosphate + NAD+ <=> D-Glucono-1,5-lactone 6-phosphate + NADH + H+ (R10907, EC 1.1.1.363). Catalysed by glucose-6-phosphate 1-dehydrogenase: 100279290, 100284317, 100304292, 100383421, 100383765.
2) D-Glucono-1,5-lactone 6-phosphate <=> 6-Phospho-D-gluconate. D-Glucono-1,5-lactone 6-phosphate + H2O <=> 6-Phospho-D-gluconate (R02035, EC 3.1.1.31). Catalysed by 6-phosphogluconolactonase: 100282975, 100285062, 100285593, 100285843.
3) 6-Phospho-D-gluconate <=> D-Ribulose 5-phosphate. 6-Phospho-D-gluconate + NADP+ <=> D-Ribulose 5-phosphate + CO2 + NADPH + H+ (R01528, EC 1.1.1.44). Catalysed by 6-phosphogluconate dehydrogenase: 100856973, 541699, 541700. Alternatively: 6-Phospho-D-gluconate + NAD+ <=> D-Ribulose 5-phosphate + CO2 + NADH + H+ (R10221, EC 1.1.1.343). Catalysed by 6-phosphogluconate dehydrogenase: 100856973, 541699, 541700.
4) D-Ribulose 5-phosphate <=> D-Xylulose 5-phosphate. Reaction R01529 (100274365, 100282201, 100283478), as in step 13 of reaction sequence 7.
5) From the product of step 3: D-Ribulose 5-phosphate <=> D-Ribose 5-phosphate. Reaction R01056 (100283465, 100284292, 100284771, 100285298, 103655139), as in step 12 of reaction sequence 7.
6) D-Ribose 5-phosphate + D-Xylulose 5-phosphate <=> Sedoheptulose 7-phosphate + D-Glyceraldehyde 3-phosphate. Reaction R01641 (100279513, 103646666), as in step 11 of reaction sequence 7.
7) Sedoheptulose 7-phosphate + D-Glyceraldehyde 3-phosphate <=> D-Erythrose 4-phosphate + D-Fructose 6-phosphate. Reaction R08575 (100192890, 100284080, 100284307), as in step 9 of reaction sequence 7.
8) D-Erythrose 4-phosphate + D-Xylulose 5-phosphate <=> D-Fructose 6-phosphate + D-Glyceraldehyde 3-phosphate. Reaction R01067 (100279513, 103646666), as in step 7 of reaction sequence 7.
9) D-Fructose 6-phosphate <=> alpha-D-Glucose 6-phosphate. alpha-D-Glucose 6-phosphate <=> D-Fructose 6-phosphate (R13199, EC 5.3.1.9). Catalysed by glucose-6-phosphate isomerase: 100281592, 100382805, 542313.
10) alpha-D-Glucose 6-phosphate <=> beta-D-Glucose 6-phosphate (R02739, EC 5.1.3.15, 5.3.1.9). Catalysed by glucose-6-phosphate 1-epimerase: 100192038, 100194404, 100273735, 100280296, 100282376, 100282738, 100282752; glucose-6-phosphate isomerase: 100281592, 100382805, 542313.

Reaction sequence 12:
1) Pyruvate <=> (S)-2-Acetolactate. (S)-2-Acetolactate + CO2 <=> 2 Pyruvate (R00226, EC 2.2.1.6). Catalysed by acetolactate synthase I/II/III large subunit: 100274341, 100285396; acetolactate synthase I/III small subunit: 100279727, 100284799, 100381801.
2) (S)-2-Acetolactate <=> 3-Hydroxy-3-methyl-2-oxobutanoic acid (R05071, EC 1.1.1.86). Catalysed by ketol-acid reductoisomerase: 100193695, 103652503.
3) 3-Hydroxy-3-methyl-2-oxobutanoic acid => (R)-2,3-Dihydroxy-3-methylbutanoate. (R)-2,3-Dihydroxy-3-methylbutanoate + NADP+ <=> 3-Hydroxy-3-methyl-2-oxobutanoic acid + NADPH + H+ (R04440, EC 1.1.1.86). Catalysed by ketol-acid reductoisomerase: 100193695, 103652503.
  Alternative to steps 2-3: (S)-2-Acetolactate => (R)-2,3-Dihydroxy-3-methylbutanoate. (R)-2,3-Dihydroxy-3-methylbutanoate + NADP+ <=> (S)-2-Acetolactate + NADPH + H+ (R04439, EC 1.1.1.86). Catalysed by ketol-acid reductoisomerase: 100193695, 103652503.
4) (R)-2,3-Dihydroxy-3-methylbutanoate <=> 3-Methyl-2-oxobutanoic acid. (R)-2,3-Dihydroxy-3-methylbutanoate <=> 3-Methyl-2-oxobutanoic acid + H2O (R04441, EC 4.2.1.9). Catalysed by dihydroxy-acid dehydratase: 100273676, 100384514.
5) 3-Methyl-2-oxobutanoic acid <=> L-Valine. L-Valine + 2-Oxoglutarate <=> 3-Methyl-2-oxobutanoic acid + L-Glutamate (R01214, EC 2.6.1.42). Catalysed by branched-chain amino acid aminotransferase: 100191754, 100192912, 100281255, 100283367.
6) New starting compound: 2-Oxobutanoate <=> (S)-2-Aceto-2-hydroxybutanoate. Pyruvate + 2-Oxobutanoate <=> (S)-2-Aceto-2-hydroxybutanoate + CO2 (R08648, EC 2.2.1.6). Catalysed by acetolactate synthase I/II/III large subunit: 100274341, 100285396; acetolactate synthase I/III small subunit: 100279727, 100284799, 100381801.
7) (S)-2-Aceto-2-hydroxybutanoate <=> (R)-3-Hydroxy-3-methyl-2-oxopentanoate (R05069, EC 1.1.1.86). Catalysed by ketol-acid reductoisomerase: 100193695, 103652503.
8) (R)-3-Hydroxy-3-methyl-2-oxopentanoate => (R)-2,3-Dihydroxy-3-methylpentanoate. (R)-2,3-Dihydroxy-3-methylpentanoate + NADP+ <=> (R)-3-Hydroxy-3-methyl-2-oxopentanoate + NADPH + H+ (R05068, EC 1.1.1.86). Catalysed by ketol-acid reductoisomerase: 100193695, 103652503.
9) (R)-2,3-Dihydroxy-3-methylpentanoate <=> (S)-3-Methyl-2-oxopentanoic acid. (R)-2,3-Dihydroxy-3-methylpentanoate <=> (S)-3-Methyl-2-oxopentanoic acid + H2O (R05070, EC 4.2.1.9). Catalysed by dihydroxy-acid dehydratase: 100273676, 100384514.
10) (S)-3-Methyl-2-oxopentanoic acid <=> L-Isoleucine. L-Isoleucine + 2-Oxoglutarate <=> (S)-3-Methyl-2-oxopentanoic acid + L-Glutamate (R02199, EC 2.6.1.42). Catalysed by branched-chain amino acid aminotransferase: 100191754, 100192912, 100281255, 100283367.

Reaction sequence 13:
1) alpha-D-Glucose <=> alpha-D-Glucose 6-phosphate. ATP + alpha-D-Glucose <=> ADP + alpha-D-Glucose 6-phosphate (R01786, EC 2.7.1.1). Catalysed by hexokinase: 100170246, 100192075, 100279587, 100283735, 100285932, 103636300, 103650768, 103651223, 542510.
2) alpha-D-Glucose 6-phosphate <=> D-Fructose 6-phosphate. Reaction R13199 (100281592, 100382805, 542313), as in step 9 of reaction sequence 11.
3) D-Fructose 6-phosphate <=> D-Fructose 1,6-bisphosphate. ATP + D-Fructose 6-phosphate <=> ADP + D-Fructose 1,6-bisphosphate (R00756, EC 2.7.1.11). Catalysed by 6-phosphofructokinase 1: 100191982, 100192478, 100279231, 100280694, 100281464, 100281585, 100281688, 100285548, 103629493, 103630144, 103630633, 103647427.
4) D-Fructose 1,6-bisphosphate <=> Glycerone phosphate + D-Glyceraldehyde 3-phosphate. Reaction R01068 (100272845, 100272913, 100273196, 100274515, 100286050, 100502020, 103653987, 542261), as in step 5 of reaction sequence 7.
5) Glycerone phosphate <=> D-Glyceraldehyde 3-phosphate. Reaction R01015 (100191222, 100193000, 100194114, 100272481, 100280823), as in step 4 of reaction sequence 7.
6) D-Glyceraldehyde 3-phosphate <=> 3-Phospho-D-glyceroyl phosphate. Reaction R01061 (100037774, 100191900, 100282981, 542333, 542367, 542718), as in step 3 of reaction sequence 7. Alternatively: Reaction R01063 (103641723, 103642790, 109943118, 542290, 542368), as in step 3 of reaction sequence 7.
7) 3-Phospho-D-glyceroyl phosphate <=> 3-Phospho-D-glycerate. Reaction R01512 (100274579, 100281237, 100381624, 100383528, 103635817), as in step 2 of reaction sequence 7.
8) 3-Phospho-D-glycerate <=> 2-Phospho-D-glycerate. 2-Phospho-D-glycerate <=> 3-Phospho-D-glycerate (R01518, EC 5.4.2.11, 5.4.2.12). Catalysed by 2,3-bisphosphoglycerate-dependent phosphoglycerate mutase: 100191671, 103644703; 2,3-bisphosphoglycerate-independent phosphoglycerate mutase: 100381658, 103634611, 103651775, 542578; 2,3-bisphosphoglycerate-dependent phosphoglycerate mutase: 100284555.

The pathway described above: Metabolic pathways - Zea mays (maize)
KEGG pathway zma01100
